One subsystem of P3_C11 (Mvgnu/glyclact), a genome-scale metabolic model of an organism or community that the file does not name: 16 reactions and 18 genes.
The model file names no subsystems; reactions are grouped by the subsystem or pathway that their identifiers have in BiGG, VMH, KEGG or MetaCyc, so a group may be only a fragment of its pathway.

- 2-Amino-4-hydroxy-6-(erythro-1,2,3-trihydroxypropyl)dihydropteridine triphosphate + 3 H2O => Dihydroneopterin + 2 H+ + 3 Phosphate in the cytosol. Alkaline phosphatase  Dihydroneopterin (EC 3.1.3.1), encoded by FEBAMMCA_00811.
- Glycolaldehyde + H2O + Nicotinamide adenine dinucleotide => Glycolate + 2 H+ + Nicotinamide adenine dinucleotide - reduced in the cytosol. Glycolaldehyde dehydrogenase (EC 1.2.1.21), encoded by FEBAMMCA_00266 or FEBAMMCA_00549.
- 2 Amino 4 hydroxy 6 hydroxymethyl 7 8 dihydropteridine + ATP => 2 Amino 4 hydroxy 6 hydroxymethyl 7 8 dihydropteridine diphosphate + AMP + H+ in the cytosol. 2-amino-4-hydroxy-6-hydroxymethyldihydropteridine diphosphokinase, encoded by FEBAMMCA_00442.
- 2 Amino 4 hydroxy 6 hydroxymethyl 7 8 dihydropteridine diphosphate + 4-Aminobenzoate => Dihydropteroate + Diphosphate in the cytosol. Dihydropteroate synthase (EC 2.5.1.15), encoded by FEBAMMCA_00443.
- 5-Formyltetrahydrofolate + H+ => H2O + 5,10-Methenyltetrahydrofolate in the cytosol. Aminomethyltransferase (EC 2.1.2.10), encoded by FEBAMMCA_01582.
- H2O + 5,10-Methenyltetrahydrofolate <=> 10-Formyltetrahydrofolate + H+ in the cytosol. Methenyltetrahydrofolate cyclohydrolase (EC 1.5.1.15, 3.5.4.9), encoded by FEBAMMCA_00847 or FEBAMMCA_00850 or FEBAMMCA_01273 or FEBAMMCA_02686.
- 10-Formyltetrahydrofolate + H2O => Formate + H+ + 5,6,7,8-Tetrahydrofolate in the cytosol. Formyltetrahydrofolate deformylase (EC 3.5.1.10), encoded by FEBAMMCA_00873.
- ATP + Formate + 5,6,7,8-Tetrahydrofolate => 10-Formyltetrahydrofolate + ADP + Phosphate in the cytosol. Formate-tetrahydrofolate ligase (EC 6.3.4.3), encoded by FEBAMMCA_00847.
- Glycine + Nicotinamide adenine dinucleotide + 5,6,7,8-Tetrahydrofolate => CO2 + 5,10-Methylenetetrahydrofolate + Nicotinamide adenine dinucleotide - reduced + Ammonium in the cytosol. Glycine Cleavage System (EC 1.4.4.2, 1.8.1.4, 2.1.2.10), encoded by (FEBAMMCA_01582 and FEBAMMCA_01584) or (FEBAMMCA_01583 and FEBAMMCA_01584).
- 5,10-Methylenetetrahydrofolate + Nicotinamide adenine dinucleotide phosphate <=> 5,10-Methenyltetrahydrofolate + Nicotinamide adenine dinucleotide phosphate - reduced in the cytosol. Methylenetetrahydrofolate dehydrogenase (NADP) (EC 1.5.1.5), encoded by FEBAMMCA_00847 or FEBAMMCA_00850 or FEBAMMCA_01273 or FEBAMMCA_02686.
- H2O + 5,10-Methenyltetrahydrofolate => 5-Formyltetrahydrofolate + H+ in the cytosol. Tetrahydrofolate aminomethyltransferase (EC 2.1.2.10), encoded by FEBAMMCA_00973.
- 5-Formyltetrahydrofolate + ATP => ADP + 5,10-Methenyltetrahydrofolate + Phosphate in the cytosol. 5 formethyltetrahydrofolate cyclo ligase (EC 6.3.3.2), encoded by FEBAMMCA_02542.
- 5-Formyltetrahydrofolate + L-Glutamate => N-Formyl-L-glutamate + 5,6,7,8-Tetrahydrofolate in the cytosol. 5-Formyltetrahydrofolate (EC 2.1.2.5), no gene assigned.
- 5,10-Methylenetetrahydrofolate + Nicotinamide adenine dinucleotide => 5,10-Methenyltetrahydrofolate + Nicotinamide adenine dinucleotide - reduced in the cytosol. Methylenetetrahydrofolate dehydrogenase  NAD (EC 1.5.1.15), encoded by FEBAMMCA_00847 or FEBAMMCA_01905.
- 2 H+ + 5,10-Methylenetetrahydrofolate + Nicotinamide adenine dinucleotide - reduced => 5-Methyltetrahydrofolate + Nicotinamide adenine dinucleotide in the cytosol. 5,10-methylenetetrahydrofolate reductase (NADH) (EC 1.5.1.20), encoded by FEBAMMCA_00494.
- 2 H+ + 5,10-Methylenetetrahydrofolate + Nicotinamide adenine dinucleotide phosphate - reduced => 5-Methyltetrahydrofolate + Nicotinamide adenine dinucleotide phosphate in the cytosol. 5 10 methylenetetrahydrofolatereductase  NADPH (EC 1.5.1.20), encoded by FEBAMMCA_00851.

Subsystem: Folate Metabolism